One subsystem of KBase model GCF_000283655.1, a genome-scale metabolic model of Azospirillum lipoferum 4B: 4 reactions and 2 genes.
The model file names no subsystems; reactions are grouped by the subsystem or pathway that their identifiers have in BiGG, VMH, KEGG or MetaCyc, so a group may be only a fragment of its pathway.

- Succinyl-CoA + Naphthyl-2-methyl-succinic acid <-> Succinate + Naphthyl-2-methyl-succinyl-CoA in the cytosol. rxn04713 (EC 2.8.3.-), encoded by AZOLI_RS24845.
- NADH + O2 + 2 H+ + 3-Methylsalicylate -> H2O + NAD + CO2 + 3-Methylcatechol in the cytosol. salicylate,NADH:oxygen oxidoreductase (1-hydroxylating,decarboxylating) (EC 1.14.13.1), encoded by AZOLI_RS20155.
- NADH + O2 + 2 H+ + m-Cresotic acid -> H2O + NAD + CO2 + 4-Methylcatechol in the cytosol. salicylate,NADH:oxygen oxidoreductase (1-hydroxylating,decarboxylating) (EC 1.14.13.1), encoded by AZOLI_RS20155.
- NADH + O2 + 2 H+ + 4-Hydroxymethylsalicylate -> H2O + NAD + CO2 + 4-Hydroxymethylcatechol in the cytosol. salicylate,NADH:oxygen oxidoreductase (1-hydroxylating,decarboxylating) (EC 1.14.13.1), encoded by AZOLI_RS20155.

Subsystem: Naphthalene degradation